2775506928_genes (wtscott31/megasphaera-mjr8396c-gem): L-tyrosine degradation V (Stickland reaction)
Organism: an organism or community that the file does not name
18 reactions and 13 genes.

1. methionine aminotransferase, EC 2.6.1.1, 2.6.1.57, 2.6.1.5, 2.6.1.27
   L-Tyrosine + 4-methylthio 2-oxobutyrate <=> L-Methionine + p-hydroxyphenylpyruvate  (cytosol)
   Genes: 2776382595 or 2776382817 or 2776382895 or 2776383065

2. 2-keto-4-methylthiobutyrate transamination, EC 2.6.1.1, 2.6.1.57, 2.6.1.27
   L-Glutamate + 4-methylthio 2-oxobutyrate <=> 2-Oxoglutarate + L-Methionine  (cytosol)
   Genes: 2776382595 or 2776382817 or 2776382895 or 2776383065

3. L-Aspartate:2-oxoglutarate aminotransferase, EC 2.6.1.1, 2.6.1.57, 2.6.1.27
   2-Oxoglutarate + L-Aspartate <=> L-Glutamate + Oxaloacetate  (cytosol)
   Genes: 2776382595 or 2776382817 or 2776382895 or 2776383065

4. L-Tryptophan:2-oxoglutarate aminotransferase, EC 2.6.1.1, 2.6.1.57, 2.6.1.27
   2-Oxoglutarate + L-Tryptophan <=> L-Glutamate + Indolepyruvate  (cytosol)
   Genes: 2776382595 or 2776382817 or 2776382895 or 2776383065

5. L-Phenylalanine:2-oxoglutarate aminotransferase, EC 2.6.1.1, 2.6.1.57, 2.6.1.27
   2-Oxoglutarate + L-Phenylalanine <=> L-Glutamate + Phenylpyruvate  (cytosol)
   Genes: 2776382595 or 2776382817 or 2776382895 or 2776383065

6. L-Tyrosine:2-oxoglutarate aminotransferase, EC 2.6.1.1, 2.6.1.57, 2.6.1.27
   2-Oxoglutarate + L-Tyrosine <=> L-Glutamate + p-hydroxyphenylpyruvate  (cytosol)
   Genes: 2776382595 or 2776382817 or 2776382895 or 2776383065

7. L-Cysteine:2-oxoglutarate aminotransferase, EC 2.6.1.1, 2.6.1.57, 2.6.1.27
   2-Oxoglutarate + L-Cysteine <=> L-Glutamate + Mercaptopyruvate  (cytosol)
   Genes: 2776382595 or 2776382817 or 2776382895 or 2776383065

8. L-Cysteate:2-oxoglutarate aminotransferase, EC 2.6.1.1, 2.6.1.57, 2.6.1.27
   2-Oxoglutarate + L-Cysteate <=> L-Glutamate + 3-Sulfopyruvate  (cytosol)
   Genes: 2776382595 or 2776382817 or 2776382895 or 2776383065

9. 3-Sulfino-L-alanine:2-oxoglutarate aminotransferase, EC 2.6.1.1, 2.6.1.57, 2.6.1.27
   2-Oxoglutarate + 3-Sulfinoalanine <=> L-Glutamate + 3-Sulfinopyruvate  (cytosol)
   Genes: 2776382595 or 2776382817 or 2776382895 or 2776383065

10. 5-Hydroxy-L-tryptophan:2-oxoglutarate aminotransferase, EC 2.6.1.1, 2.6.1.57, 2.6.1.27
   2-Oxoglutarate + 5-Hydroxy-L-tryptophan <=> L-Glutamate + 5-Hydroxyindolepyruvate  (cytosol)
   Genes: 2776382595 or 2776382817 or 2776382895 or 2776383065

11. L-erythro-4-Hydroxyglutamate:2-oxoglutarate aminotransferase, EC 2.6.1.1, 2.6.1.57, 2.6.1.27
   2-Oxoglutarate + (2S,4R)-2-amino-4-hydroxypentanedioate <=> L-Glutamate + (2R)-2-hydroxy-4-oxopentanedioate  (cytosol)
   Genes: 2776382595 or 2776382817 or 2776382895 or 2776383065

12. L-arogenate:2-oxoglutarate aminotransferase, EC 2.6.1.1, 2.6.1.57, 2.6.1.27
   Oxaloacetate + Pretyrosine <=> L-Aspartate + Prephenate  (cytosol)
   Genes: 2776382595 or 2776382817 or 2776382895 or 2776383065

13. 3-(aryl)acrylate reductase, EC 1.3.8.15
   ETF-Reduced + (E)-Cinnamate => H+ + ETF-Oxidized + Phenylpropanoate  (cytosol)
   Genes: 2776381470 or HMPREF3201_00478 or 2776382342 or 2776382577 or 2776383301 or 2776383347 or 2776383399

14. (R)-3-(aryl)lactoyl-CoA dehydratase, EC 4.2.1.175
   (R)-3-(indol-3-yl)lactoyl-CoA => H2O + (E)-3-(indol-3-yl)acryloyl-CoA  (cytosol)
   Genes: 2776383348 and 2776383349

15. (R)-3-(aryl)lactoyl-CoA dehydratase, EC 4.2.1.175
   (R)-Phenyllactyl-CoA => H2O + H+ + Cinnamoyl-CoA  (cytosol)
   Genes: 2776383348 and 2776383349

16. (R)-3-(aryl)lactoyl-CoA dehydratase, EC 4.2.1.175
   (2R)-2-hydroxy-3-(4-hydroxyphenyl)propanoyl-CoA => H2O + 4-Coumaroyl-CoA  (cytosol)
   Genes: 2776383348 and 2776383349

17. 3-(aryl)acrylate reductase, EC 1.3.8.15
   ETF-Reduced + (2E)-3-(1H-indol-3-yl)prop-2-enoate => H+ + ETF-Oxidized + 3-(1H-indol-3-yl)propanoate  (cytosol)
   Genes: 2776381470 or HMPREF3201_00478 or 2776382342 or 2776382577 or 2776383301 or 2776383347 or 2776383399

18. 3-(aryl)acrylate reductase, EC 1.3.8.15
   ETF-Reduced + 4-Coumarate => H+ + ETF-Oxidized + Phloretate  (cytosol)
   Genes: 2776381470 or HMPREF3201_00478 or 2776382342 or 2776382577 or 2776383301 or 2776383347 or 2776383399